Transport, Outer Membrane in Escherichia coli str. K-12 substr. MG1655
Subsystem of m9-EX_glyc_e5.0-deletion_Ar2Context_Model (extrevaro/e-merlin), a genome-scale metabolic model of Escherichia coli str. K-12 substr. MG1655. It holds 17 reactions and 16 genes.
The model file names no subsystems; reactions are grouped by the subsystem or pathway that their identifiers have in BiGG, VMH, KEGG or MetaCyc, so a group may be only a fragment of its pathway.

- 1,4-alpha-D-glucan [extracellular space] -> 1,4-alpha-D-glucan [periplasm]. 1,4-alpha-D-glucan transport via diffusion (extracellular to periplasm) irreversible (EC 2.4.1.161), encoded by lamB [b4036].
- N-Acetylneuraminate [extracellular space] <-> N-Acetylneuraminate [periplasm]. N-acetylneuraminate transport via diffusion (extracellular to periplasm), encoded by ompF [b0929] or ompC [b2215] or nanC [b4311].
- Cob(I)alamin [extracellular space] + H+ [periplasm] -> Cob(I)alamin [periplasm] + H+ [cytosol]. Cob(1)alamin transport via ton system (extermal), encoded by tonB [b1252] and exbD [b3005] and exbB [b3006] and btuB [b3966].
- Chloramphenicol [periplasm] + H+ [periplasm] -> Chloramphenicol [extracellular space] + H+ [cytosol]. Chloramphenicol transport via TolC system, encoded by (acrB [b0462] and acrA [b0463] and tolC [b3035]) or (acrA [b0463] and acrD [b2470] and tolC [b3035]).
- Cu+ [cytosol] + H+ [extracellular space] -> Cu+ [extracellular space] + H+ [cytosol]. Copper transport out via proton antiport, encoded by cusC [b0572] and cusF [b0573] and cusB [b0574] and cusA [b0575].
- Doxorubicin [periplasm] + H+ [periplasm] -> Doxorubicin [extracellular space] + H+ [cytosol]. Doxorubicin transport via TolC system, encoded by (acrB [b0462] and acrA [b0463] and tolC [b3035]) or (acrA [b0463] and acrD [b2470] and tolC [b3035]).
- Fusidic acid [periplasm] + H+ [periplasm] -> Fusidic acid [extracellular space] + H+ [cytosol]. Fusidic acid transport via TolC system, encoded by (acrB [b0462] and acrA [b0463] and tolC [b3035]) or (acrA [b0463] and acrD [b2470] and tolC [b3035]).
- D-Glucose [extracellular space] -> D-Glucose [periplasm]. Glucose transport via diffusion (extracellular to periplasm), encoded by lamB [b4036].
- Maltohexaose [extracellular space] -> Maltohexaose [periplasm]. Maltohexaose transport via diffusion (extracellular to periplasm) irreversible, encoded by lamB [b4036].
- Maltopentaose [extracellular space] -> Maltopentaose [periplasm]. MaltopentaoseMaltotriose transport via diffusion (extracellular to periplasm) irreversible, encoded by lamB [b4036].
- Maltotriose C18H32O16 [extracellular space] -> Maltotriose C18H32O16 [periplasm]. Maltotriose transport via diffusion (extracellular to periplasm) irreversible, encoded by lamB [b4036].
- Maltotetraose [extracellular space] -> Maltotetraose [periplasm]. MaltotetraoseMaltotriose transport via diffusion (extracellular to periplasm) irreversible, encoded by lamB [b4036].
- Maltose C12H22O11 [extracellular space] -> Maltose C12H22O11 [periplasm]. MaltoseMaltotriose transport via diffusion (extracellular to periplasm) irreversible, encoded by lamB [b4036].
- H+ [periplasm] + Minocycline [periplasm] -> H+ [cytosol] + Minocycline [extracellular space]. Minocycline transport via TolC system, encoded by (acrB [b0462] and acrA [b0463] and tolC [b3035]) or (acrA [b0463] and acrD [b2470] and tolC [b3035]).
- H+ [periplasm] + Novobiocin [periplasm] -> H+ [cytosol] + Novobiocin [extracellular space]. Novobiocin transport via TolC system, encoded by (acrB [b0462] and acrA [b0463] and tolC [b3035]) or (acrA [b0463] and acrD [b2470] and tolC [b3035]).
- H+ [periplasm] + Tetracycline [periplasm] -> H+ [cytosol] + Tetracycline [extracellular space]. Tetracycline transport via TolC system, encoded by (acrB [b0462] and acrA [b0463] and tolC [b3035]) or (acrA [b0463] and acrD [b2470] and tolC [b3035]).
- H+ [periplasm] + Rifampin [periplasm] -> H+ [cytosol] + Rifampin [extracellular space]. Rifampin transport via TolC system, encoded by (acrB [b0462] and acrA [b0463] and tolC [b3035]) or (acrA [b0463] and acrD [b2470] and tolC [b3035]).

Genes: lamB, ompF, ompC, nanC, tonB, exbD, exbB, btuB, acrB, acrA, tolC, acrD, cusC, cusF, cusB, cusA